One subsystem of CreolePotato (oquinterol/GEMs-Phureja-Creole), a genome-scale metabolic model of an organism or community that the file does not name: 11 reactions and 11 genes.
The model file names no subsystems; reactions are grouped by the subsystem or pathway that their identifiers have in BiGG, VMH, KEGG or MetaCyc, so a group may be only a fragment of its pathway.

reaction | equation | compartment | EC | gene rule | PMID
chorismate:L-glutamine aminotransferase | L-Glutamine + Chorismate ⇌ L-Glutamate + ADC | d0 | 2.6.1.85 | g62305.t1 | -
4-amino-4-deoxychorismate lyase | ADC ⇌ Pyruvate + H+ + ABEE | d0 | 4.1.3.38 | g117790.t1 or g119100.t1 or g187535.t1 | -
ATP:2-amino-4-hydroxy-6-hydroxymethyl-7,8-dihydropteridine | 2 ATP + 2 6-hydroxymethyl dihydropterin ⇌ 2 AMP + 2 H+ + 2 2-Amino-4-hydroxy-6-hydroxymethyl-7-8-dihydropteridinediphosphate | m0 | 2.7.6.3 | g69280.t1 | -
2-Amino-4-hydroxy-6-hydroxymethyl-7,8-dihydropteridine- | 2 ABEE + 2 2-Amino-4-hydroxy-6-hydroxymethyl-7-8-dihydropteridinediphosphate ⇌ 2 PPi + 2 H+ + 2 Dihydropteroate | m0 | 2.5.1.15 | g69280.t1 | -
7,8-dihydrofolate synthetase | ATP + L-Glutamate + Dihydropteroate ⇌ ADP + Phosphate + H+ + Dihydrofolate | m0 | 6.3.2.12, 6.3.2.17 | g50134.t1 or g51058.t1 or g86456.t1 or g97837.t1 | -
2-Amino-4-hydroxy-6-(D-erythro-1,2,3-trihydroxypropyl)-7,8- | Dihydroneopterin ⇌ Glycolaldehyde + 6-hydroxymethyl dihydropterin | cytosol | 4.1.2.25 | g50160.t1 or g51084.t1 | -
ATP:2-amino-4-hydroxy-6-hydroxymethyl-7,8-dihydropteridine | 2 ATP + 2 6-hydroxymethyl dihydropterin ⇌ 2 AMP + 2 H+ + 2 2-Amino-4-hydroxy-6-hydroxymethyl-7-8-dihydropteridinediphosphate | cytosol | 2.7.6.3 | g69280.t1 | -
2-Amino-4-hydroxy-6-hydroxymethyl-7,8-dihydropteridine- | 2 ABEE + 2 2-Amino-4-hydroxy-6-hydroxymethyl-7-8-dihydropteridinediphosphate ⇌ 2 PPi + 2 H+ + 2 Dihydropteroate | cytosol | 2.5.1.15 | g69280.t1 | -
Dihydroneopterin monophosphate dephosphorylase | Phosphate + Dihydroneopterin ⇌ H2O + Dihydroneopterin phosphate | cytosol | 3.6.1.- | - | -
Dihydroneopterin triphosphate pyrophosphatase | 2 H2O + 2 7,8-Dihydroneopterin 3'-triphosphate ⇌ 2 PPi + 4 H+ + 2 Dihydroneopterin phosphate | cytosol | 3.6.1.-, 3.6.1.67 | - | -
4-amino-4-deoxychorismate lyase | ADC ⇌ Pyruvate + H+ + ABEE | cytosol | 4.1.3.38 | g117790.t1 or g119100.t1 or g187535.t1 | -

Subsystem: Folate biosynthesis